Alternate Carbon Metabolism in Shigella flexneri 2a (genome 42897.88)
Subsystem of BiGGr 42897_88, a genome-scale metabolic model of Shigella flexneri 2a (genome 42897.88). It holds 208 reactions and 156 genes.
The model file names no subsystems; reactions are grouped by the subsystem or pathway that their identifiers have in BiGG, VMH, KEGG or MetaCyc, so a group may be only a fragment of its pathway.

- alpha-D-ribose 1-phosphate(2-) <=> D-ribofuranose 5-phosphate(2-) in the cytosol. phosphopentomutase (EC 5.4.2, 5.4.2.2, 5.4.2.7), encoded by KCNLKOCK_03376.
- water + D-ribofuranose 5-phosphate(2-) => hydrogenphosphate + D-ribofuranose in the cytosol. ribose 5-phosphate phosphatase, encoded by KCNLKOCK_02525 or KCNLKOCK_00299 or KCNLKOCK_02705 or KCNLKOCK_00679 or KCNLKOCK_04151.
- ATP(4-) + D-ribofuranose => ADP(3-) + hydron + D-ribofuranose 5-phosphate(2-) in the cytosol. ribokinase (EC 2.7.1.15), encoded by KCNLKOCK_04058.
- ADP(3-) + propanoyl phosphate(2-) <=> ATP(4-) + propionate in the cytosol. Propionate kinase (EC 2.7.2.15), encoded by KCNLKOCK_04773.
- ATP(4-) + D-xylulose => ADP(3-) + hydron + D-xylulose 5-phosphate(2-) in the cytosol. xylulokinase (EC 2.7.1.17), encoded by KCNLKOCK_03299 or KCNLKOCK_04302.
- ATP(4-) + alpha-D-galactose <=> ADP(3-) + alpha-D-galactose 1-phosphate(2-) + hydron in the cytosol. galactokinase (EC 2.7.1.6), encoded by KCNLKOCK_02787.
- alpha-D-galactose 1-phosphate(2-) + UDP-alpha-D-glucose(2-) <=> D-glucopyranose 1-phosphate(2-) + UDP-alpha-D-galactose(2-) in the cytosol. UDPglucose--hexose-1-phosphate uridylyltransferase (EC 2.7.7.12), encoded by KCNLKOCK_02788.
- D-glucopyranose 1-phosphate(2-) <=> D-glucopyranose 6-phosphate(2-) in the cytosol. phosphoglucomutase (EC 5.4.2.2, 5.4.2.5, 5.4.2.8), encoded by KCNLKOCK_00299 or KCNLKOCK_02719 or KCNLKOCK_01859.
- fructoselysine 6-phosphate(1-) + water <=> D-glucopyranose 6-phosphate(2-) + L-lysinium(1+) in the cytosol. Fructoselysine phosphate deglycase, encoded by KCNLKOCK_04525.
- D-glucopyranose 6-phosphate(2-) + UDP-alpha-D-glucose(2-) => hydron + alpha,alpha-trehalose 6-phosphate(2-) + UDP(3-) in the cytosol. alpha,alpha-trehalose-phosphate synthase (UDP-forming) (EC 2.4.1.15), encoded by GAP.
- trans-cinnamate + hydron + NADH(2-) + dioxygen => (E)-3-[(5S,6R)-5,6-dihydroxycyclohexa-1,3-dienyl]acrylate + NAD(1-) in the cytosol. Cinnamate dioxygenase (EC 1.14.12.19), encoded by KCNLKOCK_00439 and KCNLKOCK_00444 and KCNLKOCK_00442 and KCNLKOCK_00443.
- (E)-3-[(5S,6R)-5,6-dihydroxycyclohexa-1,3-dienyl]acrylate + NAD(1-) => trans-caffeate + hydron + NADH(2-) in the cytosol. 2,3-dihydroxycinnamate dehydrogenase (EC 1.3.1.87), encoded by KCNLKOCK_00441.
- trans-caffeate + dioxygen => hydron + 2-hydroxy-6-oxonona-2,4,7-trienedioate in the cytosol. 2,3-dihydroxycinnamate 1,2-dioxygenase (EC 1.13.11.16), encoded by GAP.
- hydron + (S)-lactaldehyde + NADH(2-) <=> (S)-propane-1,2-diol + NAD(1-) in the cytosol. lacaldehyde reductase (S-propane-1,2-diol forming) (EC 1.1.1.77), encoded by KCNLKOCK_00192.
- butanal + water + NAD(1-) => butyrate + 2 hydron + NADH(2-) in the cytosol. aldehyde dehydrogenase (butanal, NAD), no gene assigned.
- acetyl-CoA(4-) + butyrate => acetate + butyryl-CoA(4-) in the cytosol. Acetyl-CoA:butyrate-CoA transferase (EC 2.8.3.8), encoded by GAP.
- D-glyceraldehyde + hydron + NADH(2-) <=> glycerol + NAD(1-) in the cytosol. alcohol dehydrogenase (glycerol) (EC 1.1.1.21, 1.1.1.72), encoded by KCNLKOCK_01384 or KCNLKOCK_01951.
- ATP(4-) + glycerol => ADP(3-) + sn-glycerol 3-phosphate(2-) + hydron in the cytosol. glycerol kinase (EC 2.7.1.30), encoded by KCNLKOCK_03869.
- sn-glycerol 3-phosphate(2-) + water => glycerol + hydrogenphosphate in the cytosol. glycerol-3-phosphatase (EC 3.1.3.2, 3.1.3.21), encoded by KCNLKOCK_02525 or KCNLKOCK_02705.
- glycerol + NAD(1-) => dihydroxyacetone + hydron + NADH(2-) in the cytosol. Glycerol dehydrogenase (EC 1.1.1.6), encoded by KCNLKOCK_03848.
- dihydroxyacetone + phosphonatoenolpyruvate => glycerone phosphate(2-) + pyruvate in the cytosol. Dihydroxyacetone phosphotransferase (EC 2.7.1.121), encoded by KCNLKOCK_01990 and KCNLKOCK_01992 and KCNLKOCK_00567 and KCNLKOCK_00568 and KCNLKOCK_01991.
- L-rhamnulose 1-phosphate(2-) <=> glycerone phosphate(2-) + (S)-lactaldehyde in the cytosol. Rhamnulose-1-phosphate aldolase (EC 4.1.2.19), encoded by KCNLKOCK_03896.
- D-tagatofuranose 1,6-bisphosphate(4-) <=> glycerone phosphate(2-) + glyceraldehyde 3-phosphate(2-) in the cytosol. Tagatose-bisphosphate aldolase (EC 4.1.2.40), encoded by KCNLKOCK_00911 and KCNLKOCK_00909.
- sn-glycerol 3-phosphate(2-) + NADP(3-) <=> glycerone phosphate(2-) + hydron + NADPH(4-) in the cytosol. glycerol-3-phosphate dehydrogenase (NADP) (EC 1.1.1.94), encoded by KCNLKOCK_04260.
- L-fuculose 1-phosphate(2-) <=> glycerone phosphate(2-) + (S)-lactaldehyde in the cytosol. L-fuculose 1-phosphate aldolase (EC 4.1.2.17), encoded by KCNLKOCK_00191.
- glycerone phosphate(2-) + water => dihydroxyacetone + hydrogenphosphate in the cytosol. alkaline phosphatase (EC 3.1.3, 3.1.3.1, 3.1.3.2), encoded by KCNLKOCK_00299.
- water + (S)-lactaldehyde + NAD(1-) => 2 hydron + (S)-lactate + NADH(2-) in the cytosol. lactaldehyde dehydrogenase (EC 1.2.1.22), encoded by KCNLKOCK_01343.
- NAD(1-) + D-glucitol 6-phosphate(2-) <=> beta-D-fructofuranose 6-phosphate(2-) + hydron + NADH(2-) in the cytosol. sorbitol-6-phosphate dehydrogenase (EC 1.1.1.140), encoded by KCNLKOCK_00284.
- alpha-D-mannose 6-phosphate(2-) <=> beta-D-fructofuranose 6-phosphate(2-) in the cytosol. mannose-6-phosphate isomerase (EC 5.3.1.8), encoded by KCNLKOCK_01504.
- D-mannitol 1-phosphate(2-) + NAD(1-) <=> beta-D-fructofuranose 6-phosphate(2-) + hydron + NADH(2-) in the cytosol. mannitol-1-phosphate 5-dehydrogenase (EC 1.1.1.17), encoded by KCNLKOCK_04273.
- beta-D-fructofuranose 6-phosphate(2-) + water => beta-D-fructofuranose + hydrogenphosphate in the cytosol. D-fructose 6-phosphate phosphatase, encoded by KCNLKOCK_02525 or KCNLKOCK_04151 or KCNLKOCK_00299 or KCNLKOCK_00679 or KCNLKOCK_03981.
- D-glucopyranose <=> beta-D-fructofuranose in the cytosol. xylose isomerase (EC 5.3.1.5), encoded by KCNLKOCK_04300.
- ATP(4-) + beta-D-fructofuranose => ADP(3-) + beta-D-fructofuranose 6-phosphate(2-) + hydron in the cytosol. hexokinase (D-fructose:ATP) (EC 2.7.1.1, 2.7.1.4), encoded by KCNLKOCK_03019.
- D-psicose 6-phosphate(2-) <=> beta-D-fructofuranose 6-phosphate(2-) in the cytosol. Allulose 6-phosphate epimerase (EC 5.1.3, 5.1.3.-), encoded by GAP.
- galactitol 1-phosphate(2-) + NAD(1-) <=> hydron + NADH(2-) + D-tagatopyranose 1-phosphate(2-) in the cytosol. Galactitol-1-phosphate dehydrogenase (EC 1.1.1.251, 1.1.1.), encoded by KCNLKOCK_00916.
- D-mannonate + NAD(1-) <=> D-fructofuranuronate + hydron + NADH(2-) in the cytosol. Mannonate oxidoreductase (EC 1.1.1.57), encoded by KCNLKOCK_01596.
- D-glucopyranuronate <=> D-fructofuranuronate in the cytosol. glucuronate isomerase (D-glucuronate) (EC 5.3.1.12), encoded by KCNLKOCK_04796.
- D-altronate + NAD(1-) <=> hydron + NADH(2-) + D-tagaturonate in the cytosol. tagaturonate reductase (EC 1.1.1.58), encoded by KCNLKOCK_01574.
- 2-dehydro-L-idonate + hydron + NADH(2-) => L-idonate + NAD(1-) in the cytosol. 2-dehydro-L-gulonate reductase (NADH), encoded by KCNLKOCK_04325.
- 5-dehydro-D-gluconate + hydron + NADH(2-) <=> L-idonate + NAD(1-) in the cytosol. L-idonate 5-dehydrogenase (EC 1.1.1.264, 1.1.1.366), encoded by GAP.
- 3-(cis-5,6-dihydroxycyclohexa-1,3-dienyl)propanoate + NAD(1-) => 3-(2,3-dihydroxyphenyl)propanoate + hydron + NADH(2-) in the cytosol. 2,3-dihydroxyphenylpropionate dehydrogenase (EC 1.3.1.87), encoded by KCNLKOCK_00441.
- 3-(2,3-dihydroxyphenyl)propanoate + dioxygen => hydron + 2-hydroxy-6-oxonona-2,4-dienedioate in the cytosol. 2,3-dihydroxypheylpropionate 1,2-dioxygenase (EC 1.13.11.16), encoded by GAP.
- 2,5-didehydro-D-gluconate + hydron + NADPH(4-) => 5-dehydro-D-gluconate + NADP(3-) in the cytosol. 2,5-diketo-D-gluconate reductase (NADPH) (EC 1.1.1, 1.1.1.215), encoded by KCNLKOCK_04325.
- D-gluconate + NAD(1-) <=> 5-dehydro-D-gluconate + hydron + NADH(2-) in the cytosol. 5-keto-D-gluconate 5-reductase, encoded by KCNLKOCK_00148.
- 5-dehydro-D-gluconate + hydron + NADPH(4-) => L-idonate + NADP(3-) in the cytosol. L-indonate 5-dehydrogenase (NADP) (EC 1.1.1.264), encoded by GAP.
- acetaldehyde + water + NADP(3-) => acetate + 2 hydron + NADPH(4-) in the cytosol. aldehyde dehydrogenase (acetaldehyde, NADP) (EC 1.2.1.-, 1.2.1.4, 1.2.1.5), encoded by KCNLKOCK_04281 or KCNLKOCK_04879 or KCNLKOCK_04885 or KCNLKOCK_02911 or KCNLKOCK_03614.
- 2-dehydro-L-idonate + hydron + NADPH(4-) => L-idonate + NADP(3-) in the cytosol. 2-dehydro-L-gulonate reductase (NADPH), encoded by KCNLKOCK_04325.
- gamma-glutamyl-gamma-aminobutyraldehyde + water + NADP(3-) <=> 4-(L-gamma-glutamylamino)butanoate + 2 hydron + NADPH(4-) in the cytosol. gamma-glutamyl-gamma aminobutyric acid dehydrogenase (EC 1.2.1.-), encoded by KCNLKOCK_01882.
- 4-(L-gamma-glutamylamino)butanoate + water => gamma-aminobutyric acid + L-glutamate(1-) in the cytosol. gamma-glutamyl-gamma-aminobutyric acid hydrolase (EC 3.5.1.94), encoded by KCNLKOCK_01884.
- ATP(4-) + L-glutamate(1-) + 1,4-butanediammonium => ADP(3-) + gamma-L-glutamylputrescinium(1+) + hydron + hydrogenphosphate in the cytosol. gamma glutamyl putrescine synthase (EC 6.3.1.11), encoded by KCNLKOCK_01885.
- gamma-L-glutamylputrescinium(1+) + water + dioxygen => gamma-glutamyl-gamma-aminobutyraldehyde + hydrogen peroxide + ammonium in the cytosol. gamma glutamyl putrescine oxidase, encoded by KCNLKOCK_01881.
- hydron + 3-hydroxypyruvate + NADPH(4-) => D-glycerate + NADP(3-) in the cytosol. Hydroxypyruvate reductase (NADPH) (EC 1.1.1, 1.1.1.79, 1.1.1.81), encoded by KCNLKOCK_02190 or KCNLKOCK_04325.
- water + NADP(3-) + propanal => 2 hydron + NADPH(4-) + propionate in the cytosol. aldehyde dehydrogenase (propanal, NADP), encoded by KCNLKOCK_04281 or KCNLKOCK_03614 or KCNLKOCK_04879.
- 3-dehydro-L-gulonate 6-phosphate + hydron => carbon dioxide + L-xylulose 5-phosphate(2-) in the cytosol. 3-keto-L-gulonate 6-phosphate decarboxylase (EC 4.1.1.85), encoded by KCNLKOCK_03444.
- L-xylulose 5-phosphate(2-) => L-ribulose 5-phosphate(2-) in the cytosol. L-xylulose 5-phosphate 3-epimerase (EC 5.-.-.-, 5.1.3.22), encoded by KCNLKOCK_03443.
- L-ribulose 5-phosphate(2-) <=> D-xylulose 5-phosphate(2-) in the cytosol. L-ribulose-phosphate 4-epimerase (EC 5.1.3.4), encoded by KCNLKOCK_03301 or KCNLKOCK_03442.
- 2,3-diketogulonate + hydron + NADH(2-) => 3-dehydro-L-gulonate + NAD(1-) in the cytosol. 2,3 dioxo-L-gulonate reductase (EC 1.1.1.130), encoded by KCNLKOCK_04289.
- 3-dehydro-L-gulonate + ATP(4-) => 3-dehydro-L-gulonate 6-phosphate + ADP(3-) + hydron in the cytosol. 3-keto-L-gulonate kinase (EC 2.7.1.53), encoded by GAP.
- 2,5-didehydro-D-gluconate + hydron + NADPH(4-) => 2-dehydro-L-idonate + NADP(3-) in the cytosol. 2,5-diketo-D-gluconate reductase, encoded by KCNLKOCK_04878 or KCNLKOCK_03157.
- 2-dehydro-L-idonate + hydron + NADH(2-) => D-gluconate + NAD(1-) in the cytosol. 2-Dehydro-L-gulonate reductase to gluconate (NADH), encoded by KCNLKOCK_04325.
- L-galactonate + NAD(1-) => hydron + NADH(2-) + D-tagaturonate in the cytosol. L-galactonate oxidoreductase (EC 1.1.1.), encoded by KCNLKOCK_03405.
- hydron + 3-hydroxypyruvate + NADH(2-) => D-glycerate + NAD(1-) in the cytosol. Hydroxypyruvate reductase (NADH) (EC 1.1.1.26, 1.1.1.29, 1.1.1.81), encoded by KCNLKOCK_02190 or KCNLKOCK_04325.
- Cholate c + NAD(1-) => 3alpha,12alpha-dihydroxy-7-oxo-5beta-cholanate + hydron + NADH(2-) in the cytosol. 7-?-hydroxysteroid dehydrogenase, encoded by KCNLKOCK_01495.
- hydron + NADH(2-) + dioxygen + 3-phenylpropionate => 3-(cis-5,6-dihydroxycyclohexa-1,3-dienyl)propanoate + NAD(1-) in the cytosol. Phenylpropanoate Dioxygenase (EC 1.14.12.19), encoded by KCNLKOCK_00439 and KCNLKOCK_00444 and KCNLKOCK_00442 and KCNLKOCK_00443.
- 3-hydroxypropanal + water + NAD(1-) => 3-hydroxypropionate + 2 hydron + NADH(2-) in the cytosol. 3-Hydroxypropanal Dehydrogenase, encoded by KCNLKOCK_01882.
- hydron + (S)-methylmalonyl-CoA(5-) => carbon dioxide + propionyl-CoA(4-) in the cytosol. Methylmalonyl-CoA decarboxylase (EC 4.1.1.41, 4.1.1.9), encoded by KCNLKOCK_00092.
- propionyl-CoA(4-) + succinate(2-) => propionate + succinyl-CoA(5-) in the cytosol. Propanoyl-CoA: succinate CoA-transferase (EC 2.8.3.1), encoded by KCNLKOCK_00091.
- ATP(4-) + coenzyme A(4-) + propionate => ADP(3-) + hydrogenphosphate + propionyl-CoA(4-) in the cytosol. acetate-CoA ligase (ADP-forming) (EC 6.2.1.13), encoded by KCNLKOCK_03714.
- hydrogenphosphate + propionyl-CoA(4-) => coenzyme A(4-) + propanoyl phosphate(2-) in the cytosol. Phosphate acetyltransferase (EC 2.3.1.222, 2.3.1.8), encoded by KCNLKOCK_00675.
- acetyl-CoA(4-) + maltose <=> 1-O-acetylmaltose + coenzyme A(4-) in the cytosol. maltose O-acetyltransferase (EC 2.3.1.79), encoded by KCNLKOCK_02946.
- acetyl-CoA(4-) + D-glucopyranose <=> 6-O-acetyl-beta-D-glucose + coenzyme A(4-) in the cytosol. D-glucose O-acetyltransferase (EC 2.3.1.79), encoded by KCNLKOCK_02946.
- 2-oxobutanoate + coenzyme A(4-) => formate + propionyl-CoA(4-) in the cytosol. 2-Oxobutanoate formate lyase (EC 2.3.1, 2.3.1.54), encoded by (KCNLKOCK_02390 and KCNLKOCK_02389 and KCNLKOCK_00384) or (KCNLKOCK_02390 and KCNLKOCK_02389) or (KCNLKOCK_02390 and KCNLKOCK_04774).
- formyl-CoA(4-) + oxalate(2-) <=> formate + oxalyl-CoA(5-) in the cytosol. Formyl-CoA Transferase (EC 2.8.3.16), encoded by KCNLKOCK_00606.
- hydron + oxalyl-CoA(5-) => carbon dioxide + formyl-CoA(4-) in the cytosol. Oxalyl-CoA decarboxylase (EC 4.1.1.8), encoded by KCNLKOCK_00607.
- NADP(3-) + propionyl-CoA(4-) <=> hydron + NADPH(4-) + acryloyl-CoA(4-) in the cytosol. acrylyl-CoA reductase (EC 1.3.1.-, 1.3.1.84), encoded by KCNLKOCK_04630.
- 2,5-didehydro-D-gluconate + hydron + NADH(2-) => 5-dehydro-D-gluconate + NAD(1-) in the cytosol. 2,5-diketo-D-gluconate reductase (NADH), encoded by KCNLKOCK_04325.
- 5-dehydro-D-gluconate + hydron + NADPH(4-) => D-gluconate + NADP(3-) in the cytosol. 5-dehydro-D-gluconate reductase (EC 1.1.1, 1.1.1.69), encoded by GAP.
- 3-hydroxypropanal + hydron + NADPH(4-) <=> propane-1,3-diol + NADP(3-) in the cytosol. 1,3-propanediol dehydrogenase, encoded by KCNLKOCK_04879.
- 2-oxepin-2(3H)-ylideneacetyl-CoA(4-) + 2 water + NADP(3-) => 3-oxo-5,6-dehydrosuberyl-CoA(5-) + 2 hydron + NADPH(4-) in the cytosol. oxepin-CoA hydrolase/ 3-oxo-5,6-dehydrosuberyl-CoA semialdehyde dehydrogenase (NADP+), encoded by GAP.
- 3-oxo-5,6-dehydrosuberyl-CoA(5-) + coenzyme A(4-) => 2,3-didehydroadipoyl-CoA(5-) + acetyl-CoA(4-) in the cytosol. 3-oxo-5,6-dehydrosuberyl-CoA thiolase (EC 2.3.1.223), encoded by GAP.
- 2,3-didehydroadipoyl-CoA(5-) + water <=> (3S)-hydroxyadipyl-CoA(5-) in the cytosol. 2,3-dehydroadipyl-CoA hydratase (EC 4.2.1.17), encoded by GAP.
- (3S)-hydroxyadipyl-CoA(5-) + NAD(1-) <=> hydron + NADH(2-) + 3-oxoadipyl-CoA(5-) in the cytosol. 3-hydroxyadipyl-CoA dehydrogenase (NAD+) (EC 1.1.1.157, 1.1.1.35), encoded by GAP.
- 2-dehydro-L-idonate + hydron + NADPH(4-) => D-gluconate + NADP(3-) in the cytosol. 2-Dehydro-L-gulonate reductase to gluconate (NADPH), encoded by KCNLKOCK_04325.
- hydron + NADH(2-) + 3-sulfolactaldehyde(1-) => 3-sulfopropanediol(1-) + NAD(1-) in the cytosol. 3-sulfolactaldehyde reductase, encoded by KCNLKOCK_03924.
- NAD(1-) + (-)-ureidoglycolate => hydron + NADH(2-) + oxalurate in the cytosol. ureidoglycolate dehydrogenase (EC 1.1.1.154, 1.1.1.350), encoded by GAP.
- myo-inositol + dioxygen <=> D-glucopyranuronate + water + hydron in the cytosol. myo-Inositol:oxygen oxidoreductase (EC 1.13.99.1), encoded by KCNLKOCK_04411.
- 3-(3-hydroxyphenyl)propanoate + hydron + NADH(2-) + dioxygen => 3-(2,3-dihydroxyphenyl)propanoate + water + NAD(1-) in the cytosol. 3-(3-hydroxy-phenyl)propionate hydroxylase (EC 1.14.13.127), encoded by GAP.
- (R)-malate(2-) + NAD(1-) => carbon dioxide + NADH(2-) + pyruvate in the cytosol. malate decarboxylating oxidoreductase (decarboxylating) (EC 1.1.1.83), encoded by GAP.
- trans-3-coumarate + hydron + NADH(2-) + dioxygen => trans-caffeate + water + NAD(1-) in the cytosol. 3-hydroxycinnamate hydroxylase (EC 1.14.13.127), encoded by GAP.
- water + NAD(1-) + phenylacetaldehyde <=> 2 hydron + NADH(2-) + phenylacetate in the cytosol. aldehyde dehydrogenase (phenylacetaldehyde, NAD) (EC 1.2.1.39, 1.2.1.5), encoded by GAP.
- hydron + (R)-lactaldehyde + NADPH(4-) => (R)-propane-1,2-diol + NADP(3-) in the cytosol. Propane-1,2-diol:NADP+ 1-oxidoreductase (EC 1.1.1), encoded by GAP.
- curcumin + hydron + NADPH(4-) => dihydrocurcumin + NADP(3-) in the cytosol. NADPH-dependent curcumin reductase, encoded by GAP.
- dihydrocurcumin + hydron + NADPH(4-) => NADP(3-) + tetrahydrocurcumin in the cytosol. NADPH-dependent dihydrocurcumin reductase, encoded by GAP.
- hydron + (S)-lactaldehyde + NADPH(4-) => (S)-propane-1,2-diol + NADP(3-) in the cytosol. lacaldehyde reductase (S-propane-1,2-diol forming), encoded by GAP.
- hydron + NADPH(4-) + dioxygen + phenylacetyl-CoA(4-) => water + NADP(3-) + 2-(1,2-epoxy-1,2-dihydrophenyl)acetyl-CoA(4-) in the cytosol. ring 1,2-phenylacetyl-CoA epoxidase (NADPH), encoded by GAP.
- 2-(1,2-epoxy-1,2-dihydrophenyl)acetyl-CoA(4-) <=> 2-oxepin-2(3H)-ylideneacetyl-CoA(4-) in the cytosol. ring 1,2-epoxyphenylacetyl-CoA isomerase (oxepin-CoA forming), encoded by GAP.
- ATP(4-) + coenzyme A(4-) + phenylacetate => adenosine 5'-monophosphate(2-) + phenylacetyl-CoA(4-) + diphosphate(3-) in the cytosol. phenylacetate-CoA ligase (EC 6.2.1.30), encoded by GAP.
- water + phenylacetyl-CoA(4-) => coenzyme A(4-) + hydron + phenylacetate in the cytosol. phenylacetyl-CoA thioesterase, encoded by GAP.
- 6-phosphonato-2-dehydro-3-deoxy-D-galactate(3-) <=> glyceraldehyde 3-phosphate(2-) + pyruvate in the cytosol. 2-dehydro-3-deoxy-6-phosphogalactonate aldolase (EC 4.1.2.21, 4.1.2.55), encoded by KCNLKOCK_04147.
- glyceraldehyde 3-phosphate(2-) + water => D-glyceraldehyde + hydrogenphosphate in the cytosol. Glyceraldehyde-3-phosphate phosphatase, encoded by KCNLKOCK_01654.
- 2-dehydro-3-deoxy-L-rhamnonate <=> (S)-lactaldehyde + pyruvate in the cytosol. 2-keto-3-deoxy-L-rhamnonate aldolase, encoded by KCNLKOCK_00723.
- (2S,3R)-3-hydroxybutane-1,2,3-tricarboxylate <=> pyruvate + succinate(2-) in the cytosol. methylisocitrate lyase (EC 4.1.3.30), encoded by GAP.
- 2-dehydro-3-deoxy-D-arabinonate <=> (Z)-1,2-ethenediol + pyruvate in the cytosol. 2-dehydro-3-deoxy-D-arabinonate Aldolase, encoded by GAP.
- acetoacetate + acetyl-CoA(4-) => acetoacetyl-CoA(4-) + acetate in the cytosol. acetyl-CoA:acetoacetyl-CoA transferase (EC 2.8.3.8, 2.8.3.9), encoded by GAP.
- acetyl-CoA(4-) + hexanoate => acetate + hexanoyl-CoA(4-) in the cytosol. Acetyl-CoA:hexanoate-CoA transferase (EC 2.8.3.8), encoded by GAP.
- water + oxaloacetate(2-) + propionyl-CoA(4-) => 2-methylcitrate(3-) + coenzyme A(4-) + hydron in the cytosol. 2-methylcitrate synthase (EC 2.3.3.5), encoded by GAP.
- 2-methylcitrate(3-) => (Z)-but-2-ene-1,2,3-tricarboxylate + water in the cytosol. 2-methylcitrate dehydratase (EC 4.2.1.79), encoded by GAP.
- (Z)-but-2-ene-1,2,3-tricarboxylate + water <=> (2S,3R)-3-hydroxybutane-1,2,3-tricarboxylate in the cytosol. 2-methylisocitrate dehydratase (EC 4.2.1.99), encoded by KCNLKOCK_03242.
- succinyl-CoA(5-) => (S)-methylmalonyl-CoA(5-) in the cytosol. Methylmalonyl-CoA mutase, encoded by KCNLKOCK_00094.
- aldehydo-D-galacturonate <=> D-tagaturonate in the cytosol. glucuronate isomerase (D-galacturonate) (EC 5.3.1.12), encoded by KCNLKOCK_04796.
- water + 2-hydroxy-6-oxonona-2,4-dienedioate => hydron + 2-oxopent-4-enoate + succinate(2-) in the cytosol. 2-hydroxy-6-ketonona-2,4-dienedioic acid hydrolase (EC 3.7.1.14), encoded by GAP.
- water + 2-oxopent-4-enoate => (S)-4-hydroxy-2-oxopentanoate in the cytosol. 2-oxopent-4-enoate hydratase (EC 4.2.1.80), encoded by GAP.
- (S)-4-hydroxy-2-oxopentanoate => acetaldehyde + pyruvate in the cytosol. 4-hydroxy-2-oxopentanoate aldolase (EC 4.1.2, 4.1.2.n4, 4.1.3.39), encoded by GAP.
- water + 2-hydroxy-6-oxonona-2,4,7-trienedioate => fumarate(2-) + hydron + 2-oxopent-4-enoate in the cytosol. 2-hydroxy-6-ketononotrienedioate hydrolase (EC 3.7.1.14), encoded by GAP.
- water + alpha,alpha-trehalose 6-phosphate(2-) => D-glucopyranose 6-phosphate(2-) + D-glucopyranose in the cytosol. trehalose-6-phosphate hydrolase (EC 3.2.1.122, 3.2.1.93), encoded by KCNLKOCK_03591.
- water + alpha,alpha-trehalose 6-phosphate(2-) => hydrogenphosphate + alpha,alpha-trehalose in the cytosol. trehalose-phosphatase (EC 3.1.3.12), encoded by KCNLKOCK_01156.
- water + alpha,alpha-trehalose => 2 D-glucopyranose in the cytosol. alpha,alpha-trehalase (EC 3.2.1.28), encoded by KCNLKOCK_04366.
- UDP-alpha-D-glucose(2-) <=> UDP-alpha-D-galactose(2-) in the cytosol. UDPglucose 4-epimerase (EC 5.1.3.2), encoded by KCNLKOCK_02789.
- ATP(4-) + D-mannopyranose => ADP(3-) + hydron + alpha-D-mannose 6-phosphate(2-) in the cytosol. hexokinase (D-mannose:ATP) (EC 2.7.1.1, 2.7.1.7), no gene assigned.
- alpha-D-mannose 1-phosphate(2-) <=> alpha-D-mannose 6-phosphate(2-) in the cytosol. phosphomannomutase (EC 5.4.2.8), encoded by KCNLKOCK_00948.
- water + alpha-D-mannose 6-phosphate(2-) => D-mannopyranose + hydrogenphosphate in the cytosol. mannose 6-phosphate phosphatase, encoded by KCNLKOCK_02525 or KCNLKOCK_01654 or KCNLKOCK_04151 or KCNLKOCK_03981.
- ATP(4-) + L-ribulose => ADP(3-) + hydron + L-ribulose 5-phosphate(2-) in the cytosol. L-ribulokinase (L-ribulose) (EC 2.7.1.16), encoded by KCNLKOCK_03299.
- 2-dehydro-3-deoxy-D-gluconate + ATP(4-) => 2-dehydro-3-deoxy-6-phosphonato-D-gluconate(3-) + ADP(3-) + hydron in the cytosol. 2-dehydro-3-deoxygluconokinase (EC 2.7.1.178, 2.7.1.45), encoded by KCNLKOCK_04358.
- ATP(4-) + beta-D-fructofuranose 1-phosphate(2-) => ADP(3-) + beta-D-fructofuranose 1,6-bisphosphate(4-) + hydron in the cytosol. fructose-1-phosphate kinase (EC 2.7.1.56), encoded by KCNLKOCK_00805.
- ATP(4-) + L-fuculose => ADP(3-) + L-fuculose 1-phosphate(2-) + hydron in the cytosol. L-fuculokinase (EC 2.7.1.51), encoded by KCNLKOCK_00186.
- N-acetyl-D-mannosamine + ATP(4-) => N-acetyl-D-mannopyranosamine 6-phosphate(2-) + ADP(3-) + hydron in the cytosol. N-acetyl-D-mannosamine kinase (EC 2.7.1.60), encoded by KCNLKOCK_04662.
- N-acetyl-D-mannopyranosamine 6-phosphate(2-) <=> N-acetyl-D-glucosamine 6-phosphate(2-) in the cytosol. N-acetylmannosamine 6-phosphate epimerase (EC 5.1.3.9), encoded by KCNLKOCK_04661.
- N-acetyl-D-glucosamine 6-phosphate(2-) + water => acetate + alpha-D-glucosamine 6-phosphate(1-) in the cytosol. N-acetylglucosamine-6-phosphate deacetylase (EC 3.5.1.25), encoded by KCNLKOCK_02707.
- alpha-D-glucosamine 6-phosphate(1-) + water => beta-D-fructofuranose 6-phosphate(2-) + ammonium in the cytosol. glucosamine-6-phosphate deaminase (EC 3.5.99.6), encoded by KCNLKOCK_02708.
- 2-dehydro-3-deoxy-D-galactonate + ATP(4-) => 6-phosphonato-2-dehydro-3-deoxy-D-galactate(3-) + ADP(3-) + hydron in the cytosol. 2-dehydro-3-deoxygalactonokinase (EC 2.7.1.178, 2.7.1.58), encoded by KCNLKOCK_04148.
- ATP(4-) + fructosyllysine(1+) => ADP(3-) + fructoselysine 6-phosphate(1-) + hydron in the cytosol. Fructoselysine Kinase, encoded by KCNLKOCK_04523.
- ATP(4-) + alpha-D-ribose 1-phosphate(2-) => ADP(3-) + hydron + alpha-D-ribose 1,5-bisphosphate(4-) in the cytosol. ribose 1-phosphokinase, no gene assigned.
- ATP(4-) + alpha-D-ribose 1,5-bisphosphate(4-) => ADP(3-) + 5-O-phosphonato-alpha-D-ribofuranosyl diphosphate(5-) in the cytosol. ribose-1,5-bisphosphokinase (EC 2.7.4.23), encoded by GAP.
- ATP(4-) + L-rhamnulose => ADP(3-) + hydron + L-rhamnulose 1-phosphate(2-) in the cytosol. rhamnulokinase (EC 2.7.1.5), encoded by KCNLKOCK_03894.
- ATP(4-) + L-xylulose => ADP(3-) + hydron + L-xylulose 5-phosphate(2-) in the cytosol. L-xylulokinase (EC 2.7.1.53), encoded by KCNLKOCK_03299.
- ATP(4-) + 6-deoxy-6-sulfo-D-fructofuranose(1-) => ADP(3-) + hydron + 6-deoxy-6-sulfo-D-fructofuranose 1-phosphate(3-) in the cytosol. 6-deoxy-6-sulfofructose kinase, encoded by KCNLKOCK_03923.
- 6-deoxy-6-sulfo-D-fructofuranose 1-phosphate(3-) => glycerone phosphate(2-) + 3-sulfolactaldehyde(1-) in the cytosol. 6-deoxy-6-sulfofructose-1-phosphate aldolase, encoded by KCNLKOCK_03925.
- aldehydo-D-allose + ATP(4-) => ADP(3-) + D-allose 6-phosphate(2-) + hydron in the cytosol. Allose kinase (EC 2.7.1.55), encoded by GAP.
- D-allose 6-phosphate(2-) <=> D-psicose 6-phosphate(2-) in the cytosol. Allose 6-phosphate isomerase (EC 5.3.1.6), encoded by GAP.
- ATP(4-) + methylphosphonate(1-) => adenine + alpha-D-ribose 1-methylphosphonate 5-triphosphate(5-) in the cytosol. ?-D-ribose 1-methylphosphonate 5-triphosphate synthase, encoded by GAP.
- water + alpha-D-ribose 1-methylphosphonate 5-triphosphate(5-) => hydron + diphosphate(3-) + alpha-D-ribose 1-methylphosphonate 5-phosphate(3-) in the cytosol. RPnTP hydrolase, encoded by GAP.
- alpha-D-ribose 1-methylphosphonate 5-phosphate(3-) => methane + 5-phosphonato-alpha-D-ribose cyclic-1,2-phosphate(3-) in the cytosol. carbon-phosphorous lyase, encoded by GAP.
- water + 5-phosphonato-alpha-D-ribose cyclic-1,2-phosphate(3-) => hydron + alpha-D-ribose 1,5-bisphosphate(4-) in the cytosol. 5-phospho-?-D-ribosyl 1,2-cyclic phosphate phosphodiesterase, encoded by GAP.
- D-ribulose 5-phosphate(2-) <=> aldehydo-D-arabinose 5-phosphate(2-) in the cytosol. arabinose-5-phosphate isomerase (EC 5.3.1.13), encoded by KCNLKOCK_04684 or KCNLKOCK_00281.
- L-rhamnopyranose <=> L-rhamnulose in the cytosol. L-rhamnose isomerase (EC 5.3.1.14), encoded by KCNLKOCK_03895.
- L-tartrate(2-) => water + oxaloacetate(2-) in the cytosol. L(+)-tartrate dehydratase (EC 4.2.1.32), encoded by KCNLKOCK_04833 and KCNLKOCK_04834.
- D-mannonate => 2-dehydro-3-deoxy-D-gluconate + water in the cytosol. D-mannonate hydrolyase (EC 4.2.1.8), encoded by KCNLKOCK_03643.
- D-altronate => 2-dehydro-3-deoxy-D-gluconate + water in the cytosol. altronate hydrolase (EC 4.2.1.7), encoded by KCNLKOCK_04797.
- D-xylopyranose <=> D-xylulose in the cytosol. xylose isomerase (EC 5.3.1.5), encoded by KCNLKOCK_04300.
- 2-phosphonatoglycolate(3-) + water => glycolate + hydrogenphosphate in the cytosol. Phosphoglycolate phosphatase (EC 3.1.3.18), encoded by KCNLKOCK_04512.
- glycolate + ubiquinone-8 => glyoxylate + ubiquinol-8 in the cytosol. Glycolate oxidase, encoded by KCNLKOCK_04917.
- glycolate + menaquinone-8 => glyoxylate + menaquinol-8 in the cytosol. Glycolate oxidase, encoded by KCNLKOCK_04918 and KCNLKOCK_04919 and KCNLKOCK_04921.
- 2-demethylmenaquinone-8 + glycolate => 2-demethylmenaquinol-8 + glyoxylate in the cytosol. Glycolate oxidase, encoded by KCNLKOCK_04918 and KCNLKOCK_04919 and KCNLKOCK_04921.
- adenosine + water => adenine + D-ribofuranose in the cytosol. adenosine hydrolase (EC 3.2.2.1, 3.2.2.7, 3.2.2.8), encoded by KCNLKOCK_03330.
- aldehydo-L-arabinose <=> L-ribulose in the cytosol. L-arabinose isomerase (EC 5.3.1.4, 5.3.1.5), encoded by KCNLKOCK_03300.
- alpha-L-fucose <=> L-fuculose in the cytosol. L-fucose isomerase (EC 5.3.1.3), encoded by KCNLKOCK_00189.
- water + 2-O-(6-phospho-alpha-D-mannosyl)-D-glycerate => D-glycerate + alpha-D-mannose 6-phosphate(2-) in the cytosol. 2-O-alpha-mannosyl-6-phosphate-D-glycerate hydrolase (EC 3.2.1.170), encoded by KCNLKOCK_02763.
- N-acetyl-beta-muramate 6-phosphate + water => N-acetyl-D-glucosamine 6-phosphate(2-) + (R)-lactate in the cytosol. N-acetylmuramate 6-phosphate hydrolase (EC 4.2.1.126), encoded by KCNLKOCK_00554.
- cytidine + water => cytosine + D-ribofuranose in the cytosol. Cytidine hydrolase (EC 3.2.2.3, 3.2.2.8), encoded by KCNLKOCK_00811 or KCNLKOCK_02685 or KCNLKOCK_03330.
- 2-oxoglutarate(2-) + dioxygen + taurine => ammonioacetaldehyde + carbon dioxide + hydron + sulfite + succinate(2-) in the cytosol. Taurine dioxygenase (EC 1.14.11.17), encoded by KCNLKOCK_03098.
- 2-deoxy-alpha-D-ribose 1-phosphate(2-) <=> 2-deoxy-D-ribofuranose 5-phosphate(2-) in the cytosol. phosphopentomutase 2 (deoxyribose) (EC 5.4.2.7), encoded by KCNLKOCK_03376.
- 2-deoxy-D-ribofuranose 5-phosphate(2-) => acetaldehyde + glyceraldehyde 3-phosphate(2-) in the cytosol. deoxyribose-phosphate aldolase (EC 4.1.2.4), encoded by KCNLKOCK_03378.
- N-acetyl-beta-neuraminate => N-acetyl-D-mannosamine + pyruvate in the cytosol. N-Acetylneuraminate lyase (EC 4.1.3.3), encoded by KCNLKOCK_04659.
- D-glucarate(2-) => 5-dehydro-4-deoxy-D-glucarate(2-) + water in the cytosol. glucarate dehydratase (EC 4.2.1.40), encoded by KCNLKOCK_00204 or KCNLKOCK_00205.
- 5-dehydro-4-deoxy-D-glucarate(2-) => 2-hydroxy-3-oxopropanoate + pyruvate in the cytosol. 5-dehydro-4-deoxyglucarate aldolase (EC 4.1.2.20), encoded by KCNLKOCK_04763.
- 3-hydroxypyruvate <=> 2-hydroxy-3-oxopropanoate in the cytosol. hydroxypyruvate isomerase (EC 5.3.1.22), encoded by KCNLKOCK_02902.
- arbutin 6-phosphate(2-) + water => D-glucopyranose 6-phosphate(2-) + hydroquinone in the cytosol. Arbutin 6-phosphate glucohydrolase (EC 3.2.1.86), encoded by KCNLKOCK_00108 or KCNLKOCK_04174.
- 6 water + myo-inositol hexakisphosphate(12-) => myo-inositol + 6 hydrogenphosphate in the periplasm. Phytase (periplasm), encoded by KCNLKOCK_02297.
- water + alpha,alpha-trehalose => 2 D-glucopyranose in the periplasm. alpha,alpha-trehalase (periplasm) (EC 3.2.1.28), encoded by KCNLKOCK_01993.
- L-lyxopyranose => L-xylulose in the cytosol. Lyxose isomerase (EC 5.3.1.-), encoded by KCNLKOCK_03895.
- beta-D-galactose => alpha-D-galactose in the periplasm. aldose-1-epimerase (EC 5.1.3.3), encoded by KCNLKOCK_02786.
- water + UDP-alpha-D-galactose(2-) => alpha-D-galactose 1-phosphate(2-) + 2 hydron + uridine 5'-monophosphate(2-) in the periplasm. UDPgalactose pyrophosphohydrolase (EC 3.6.1.45), encoded by KCNLKOCK_02924.
- alpha-D-galactose 1-phosphate(2-) + water => alpha-D-galactose + hydrogenphosphate in the periplasm. D-galactose 1-phosphatase (EC 3.1.3.94), encoded by KCNLKOCK_02272.
- water + UDP-N-acetyl-alpha-D-glucosamine(2-) => N-acetyl-alpha-D-glucosamine 1-phosphate(2-) + 2 hydron + uridine 5'-monophosphate(2-) in the periplasm. UDP-N-acetyl-D-glucosamine pyrophosphohydrolase (periplasm) (EC 3.6.1.45), encoded by KCNLKOCK_02924.
- N-acetyl-alpha-D-glucosamine 1-phosphate(2-) + water => N-acetyl-D-glucosamine + hydrogenphosphate in the periplasm. N-acetyl-D-glucosamine 1-phosphatase (periplasm) (EC 3.1.3.10), no gene assigned.
- water + UDP-N-acetyl-alpha-D-galactosamine(2-) => N-acetyl-alpha-D-galactosamine 1-phosphate(2-) + 2 hydron + uridine 5'-monophosphate(2-) in the periplasm. UDP-N-acetyl-D-galactosamine pyrophosphohydrolase (periplasm) (EC 3.6.1.45), encoded by KCNLKOCK_02924.
- N-acetyl-alpha-D-galactosamine 1-phosphate(2-) + water => N-acetyl-alpha-D-galactosamine + hydrogenphosphate in the periplasm. N-acetyl-D-galactosamine 1-phosphatase (periplasm) (EC 3.1.3.10), no gene assigned.
- water + UDP-alpha-D-glucuronate(3-) => 1-phosphonato-alpha-D-glucuronate(3-) + 2 hydron + uridine 5'-monophosphate(2-) in the periplasm. UDP-D-glucuronate pyrophosphohydrolase (periplasm), encoded by KCNLKOCK_02924.
- 1-phosphonato-alpha-D-glucuronate(3-) + water => D-glucopyranuronate + hydrogenphosphate in the periplasm. Glucuronate 1-phosphate phosphatase (periplasm), no gene assigned.
- water + lactose => alpha-D-galactose + D-glucopyranose in the periplasm. b-galactosidase (EC 3.2.1.108, 3.2.1.23), encoded by KCNLKOCK_00845.
- D-arabinopyranose <=> D-ribulose in the cytosol. L-fucose isomerase (EC 5.3.1.3), encoded by KCNLKOCK_00189.
- water + D-ribofuranose 5-phosphate(2-) => hydrogenphosphate + D-ribofuranose in the periplasm. ribose 5-phosphate phosphatase, encoded by KCNLKOCK_03692 or KCNLKOCK_03119.
- water + uridine => D-ribofuranose + uracil in the cytosol. Uridine hydrolase (EC 3.2.2.3), encoded by KCNLKOCK_00811 or KCNLKOCK_02685 or KCNLKOCK_03330.
- galactarate(2-) => 5-dehydro-4-deoxy-D-glucarate(2-) + water in the cytosol. galactarate dehydratase (EC 4.2.1.42), encoded by KCNLKOCK_04760.
- glycerol 2-phosphate(2-) + water => glycerol + hydrogenphosphate in the periplasm. glycerol 2-phosphate phosphatase (periplasmic) (EC 3.1.3.19), encoded by KCNLKOCK_03692 or KCNLKOCK_03119.
- water + UDP-alpha-D-glucose(2-) => D-glucopyranose 1-phosphate(2-) + 2 hydron + uridine 5'-monophosphate(2-) in the periplasm. UDPglucose pyrophosphohydrolase (EC 3.6.1.45, 3.6.1.8, 3.6.1.9), encoded by KCNLKOCK_02924.
- D-galactonate => 2-dehydro-3-deoxy-D-galactonate + water in the cytosol. galactonate dehydratase (EC 4.2.1.140, 4.2.1.6), encoded by KCNLKOCK_04145.
- 2-deoxy-D-glucopyranose 6-phosphate(2-) + water => 2-deoxy-D-glucopyranose + hydrogenphosphate in the cytosol. 2-deoxyglucose-6-phosphatase (EC 3.1.3.68), encoded by KCNLKOCK_03981 or KCNLKOCK_01654 or KCNLKOCK_00679 or KCNLKOCK_02959.
- 6-phosphonato-beta-D-glucosyl-(1->4)-D-glucose(2-) + water => D-glucopyranose 6-phosphate(2-) + D-glucopyranose in the cytosol. 6-phospho-beta-glucosidase, encoded by KCNLKOCK_01664 or KCNLKOCK_04174.
- D-tartrate(2-) => water + oxaloacetate(2-) in the cytosol. D(-)-tartrate dehydratase (EC 4.2.1.81), encoded by KCNLKOCK_03746.
- psicosyllysine(1+) <=> fructosyllysine(1+) in the cytosol. fructoselysine 3-epimerase, encoded by KCNLKOCK_04524.
- c-di-GMP(2-) + water => pGpG(3-) + hydron in the cytosol. cyclic bis(3->5')diguanylate phosphodiesterase, encoded by KCNLKOCK_00480 or KCNLKOCK_04359 or KCNLKOCK_01899.
- 6-phosphonatooxy-D-gluconate + water => D-gluconate + hydrogenphosphate in the cytosol. Phosphogluconate phosphatase, encoded by KCNLKOCK_00299.
- glycerol 2-phosphate(2-) + water => glycerol + hydrogenphosphate in the cytosol. glycerol-2-phosphate phosphatase (EC 3.1.3.19), encoded by KCNLKOCK_00449.
- 2,2'-dithiodiethanol + 2 glutathionate(1-) => glutathione disulfide(2-) + 2 mercaptoethanol in the cytosol. 2-hydroxyethyldisulfide reductase, encoded by KCNLKOCK_04898 or KCNLKOCK_00670.
- diacetylchitobiose-6'-phosphate(2-) + water => acetate + N'-monoacetylchitobiose-6'-phosphate(1-) in the cytosol. chito-oligosaccharide mono-deacetylase, encoded by KCNLKOCK_01663.
- water + N'-monoacetylchitobiose-6'-phosphate(1-) => N-acetyl-D-glucosamine 6-phosphate(2-) + 2-ammonio-2-deoxy-D-glucopyranose in the cytosol. monoacetylchitobiose-6-phosphate hydrolase, encoded by KCNLKOCK_01664.
- D-erythrose 4-phosphate(2-) + water => D-erythrose + hydrogenphosphate in the cytosol. erythrose-4-phosphate phosphatase, encoded by KCNLKOCK_02525 or KCNLKOCK_00679 or KCNLKOCK_00299 or KCNLKOCK_03981 or KCNLKOCK_01654.
- water + D-ribulose 5-phosphate(2-) => hydrogenphosphate + D-ribulose in the cytosol. Ribulose-5-Phosphate Phosphatase, encoded by KCNLKOCK_00679.
- 3-phosphonatooxypyruvate(3-) + water => 3-hydroxypyruvate + hydrogenphosphate in the cytosol. 3-phosphohydroxypyruvate phosphatase, encoded by KCNLKOCK_01751.
- water + 3-(alpha-D-6-sulfoquinovosyl)-sn-glycerol(1-) => glycerol + 6-sulfo-alpha-D-quinovose(1-) in the cytosol. sulfoquinovosidase, encoded by KCNLKOCK_03928.
- 6-sulfo-alpha-D-quinovose(1-) => 6-deoxy-6-sulfo-D-fructofuranose(1-) in the cytosol. sulfoquinovose isomerase, encoded by KCNLKOCK_03926.
- beta-D-fructofuranose 1-phosphate(2-) + water => beta-D-fructofuranose + hydrogenphosphate in the cytosol. D-fructose 1-phosphate phosphatase, encoded by KCNLKOCK_00299 or KCNLKOCK_00679 or KCNLKOCK_02525 or KCNLKOCK_04151.
- water + lactose => alpha-D-galactose + D-glucopyranose in the cytosol. b-galactosidase (EC 3.2.1.108, 3.2.1.23), encoded by GAP.
- D-xylonate <=> 2-dehydro-3-deoxy-D-arabinonate + water in the cytosol. D-xylonate dehydratase, encoded by GAP.
- D-5-phenylhydantoin + water => N-carbamoyl-D-phenylglycine in the cytosol. phenylhydantoinase, encoded by GAP.
- 3,4-dihydroxyphenylacetyl-CoA(4-) + water => (3,4-dihydroxyphenyl)acetate + coenzyme A(4-) + hydron in the cytosol. hydroxyphenylacetyl-CoA thioesterase, encoded by GAP.
- L-rhamnonate <=> water + 2-dehydro-3-deoxy-L-rhamnonate in the cytosol. L-rhamnonate dehydratase, encoded by GAP.